Cardiolipin Biosynthesis CL(i-14:0/i-14:0/19:0/i-20:0) (PW594047)

Organism: Bos taurus
Category: Metabolic
Propagated by homology from PW402174

Description
Cardiolipin (CL) is an important component of the inner mitochondrial membrane where it constitutes about 20% of the total lipid composition. It is essential for the optimal function of numerous enzymes that are involved in mitochondrial energy metabolism (Wikipedia). Cardiolipin biosynthesis occurs mainly in the mitochondria, but there also exists an alternative synthesis route for CDP-diacylglycerol that takes place in the endoplasmic reticulum. This second route may supplement this pathway. All membrane-localized enzymes are coloured dark green in the image. First, dihydroxyacetone phosphate (or glycerone phosphate) from glycolysis is used by the cytosolic enzyme glycerol-3-phosphate dehydrogenase [NAD(+)] to synthesize sn-glycerol 3-phosphate. Second, the mitochondrial outer membrane enzyme glycerol-3-phosphate acyltransferase esterifies an acyl-group to the sn-1 position of sn-glycerol 3-phosphate to form 1-acyl-sn-glycerol 3-phosphate (lysophosphatidic acid or LPA). Third, the enzyme 1-acyl-sn-glycerol-3-phosphate acyltransferase converts LPA into phosphatidic acid (PA or 1,2-diacyl-sn-glycerol 3-phosphate) by esterifying an acyl-group to the sn-2 position of the glycerol backbone. PA is then transferred to the inner mitochondrial membrane to continue cardiolipin synthesis. Fourth, magnesium-dependent phosphatidate cytidylyltransferase catalyzes the conversion of PA into CDP-diacylglycerol. Fifth, CDP-diacylglycerol--glycerol-3-phosphate 3-phosphatidyltransferase synthesizes phosphatidylglycerophosphate (PGP). Sixth, phosphatidylglycerophosphatase and protein-tyrosine phosphatase dephosphorylates PGP to form phosphatidylglycerol (PG). Last, cardiolipin synthase catalyzes the synthesis of cardiolipin by transferring a phosphatidyl group from a second CDP-diacylglycerol to PG. It requires a divalent metal cation cofactor.

Proteins
Glycerol-3-phosphate dehydrogenase [NAD(+)], cytoplasmic (GPD1, Q5EA88); Glycerol-3-phosphate dehydrogenase [NAD(+)], cytoplasmic (GPD1, Q2HJE6); Phosphatidate cytidylyltransferase 2 (CDS2, A0JNC1); CDP-diacylglycerol--glycerol-3-phosphate 3-phosphatidyltransferase, mitochondrial (PGS1, Q2KJ28); Glycerol-3-phosphate acyltransferase; 1-Acyl-sn-glycerol-3-phosphate acyltransferase epsilon; Phosphatidylglycerophosphatase and protein-tyrosine phosphatase 1; Cardiolipin synthase

Genes in the diagram
GPAM, AGPAT4, PTPMT1, CRLS1

Metabolites
CDP-DG(i-14:0/i-14:0); Coenzyme A; Cytidine monophosphate; Cytidine triphosphate; Dihydroxyacetone phosphate; Glycerol 3-phosphate; Hydrogen Ion; Isotetradecanoyl-CoA; LysoPA(i-14:0/0:0); NAD; NADH; PA(i-14:0/i-14:0); PG(16:0/16:0); PGP(i-14:0/i-14:0); Phosphate; Pyrophosphate; Water

Reactions among these elements
1. Dihydroxyacetone phosphate + NADH => Glycerol 3-phosphate + NAD; enzyme: Glycerol-3-phosphate dehydrogenase [NAD(+)], cytoplasmic (GPD1)
2. Isotetradecanoyl-CoA + Glycerol 3-phosphate => Coenzyme A + LysoPA(i-14:0/0:0); enzyme: Glycerol-3-phosphate acyltransferase
3. LysoPA(i-14:0/0:0) + Isotetradecanoyl-CoA => PA(i-14:0/i-14:0) + Coenzyme A; enzyme: 1-Acyl-sn-glycerol-3-phosphate acyltransferase epsilon
4. Cytidine triphosphate + PA(i-14:0/i-14:0) => Pyrophosphate + CDP-DG(i-14:0/i-14:0); enzyme: Phosphatidate cytidylyltransferase 2
5. CDP-DG(i-14:0/i-14:0) + Glycerol 3-phosphate => PGP(i-14:0/i-14:0) + Cytidine monophosphate; enzyme: CDP-diacylglycerol--glycerol-3-phosphate 3-phosphatidyltransferase, mitochondrial